One subsystem of . (ModelSEED/MicrobiomeNotebooks), a genome-scale metabolic model of Ruminococcus bromii: 10 reactions and 11 genes.
The model file names no subsystems; reactions are grouped by the subsystem or pathway that their identifiers have in BiGG, VMH, KEGG or MetaCyc, so a group may be only a fragment of its pathway.

reaction | equation | compartment | EC | gene rule | PMID
5-Amino-2-oxopentanoate:2-oxoglutarate aminotransferase | 2-Oxoglutarate + L-histidinol-phosphate <-> L-Glutamate + imidazole acetol-phosphate | cytosol | 2.6.1.9 | GDHELL_01950 | -
1-(5-phospho-D-ribosyl)-ATP:diphosphate phospho-alpha-D-ribosyl-transferase | ATP + PRPP -> PPi + H+ + Phosphoribosyl-ATP | cytosol | 2.4.2.17 | GDHELL_01960 or GDHELL_01965 or GDHELL_01960 | -
Phosphoribosyl-ATP pyrophosphohydrolase | H2O + Phosphoribosyl-ATP -> PPi + 2 H+ + Phosphoribosyl-AMP | cytosol | 3.6.1.31 | GDHELL_01930 | -
1-(5-phospho-D-ribosyl)-AMP 1,6-hydrolase | H2O + Phosphoribosyl-AMP <-> phosphoribosylformiminoaicar-phosphate | cytosol | 3.5.4.19 | GDHELL_01935 | -
N-(5'-Phospho-D-ribosylformimino)-5-amino-1- (5''-phospho-D-ribosyl)-4-imidazolecarboxamide ketol-isomerase | H+ + phosphoribosylformiminoaicar-phosphate <-> phosphoribulosylformimino-AICAR-phosphate | cytosol | 5.3.1.16 | GDHELL_01940 | -
Imidazole-glycerol-3-phosphate synthase | L-Glutamine + phosphoribulosylformimino-AICAR-phosphate -> L-Glutamate + 2 H+ + D-erythro-imidazol-glycerol-phosphate + AICAR | cytosol | 2.4.2.-, 4.1.3.-, 4.3.2.10 | GDHELL_00390 and GDHELL_00385 and GDHELL_00385 | -
D-erythro-1-(Imidazol-4-yl)glycerol 3-phosphate hydro-lyase | D-erythro-imidazol-glycerol-phosphate -> H2O + imidazole acetol-phosphate | cytosol | 4.2.1.19 | GDHELL_01945 | -
L-Histidinol-phosphate phosphohydrolase | H2O + L-histidinol-phosphate -> Phosphate + L-Histidinol | cytosol | 3.1.3.15 | GDHELL_00205 | -
L-Histidinol:NAD+ oxidoreductase | NAD + L-Histidinol <-> NADH + H+ + L-Histidinal | cytosol | 1.1.1.23 | GDHELL_01955 | -
L-Histidinal:NAD+ oxidoreductase | H2O + NAD + L-Histidinal -> NADH + 2 H+ + L-Histidine | cytosol | 1.1.1.23 | GDHELL_01955 | -

Subsystem: Histidine metabolism